A KEGG organism pathway
Organism: Enterobacter lignolyticus G5 (Prokaryotes > Bacteria > Enterobacteria > Pluralibacter)
Projected from a reference pathway through KEGG orthologs, so not all of it need apply to this organism.

[Reactions]
  Links L-Aspartate 4-semialdehyde and L-2,4-Diaminobutanoate. L-Glutamate + L-Aspartate 4-semialdehyde <=> 2-Oxoglutarate + L-2,4-Diaminobutanoate (R06977, EC 2.6.1.76). Catalysed by diaminobutyrate-2-oxoglutarate transaminase: AO703_20200.
  Links L-2,4-Diaminobutanoate and 1,3-Diaminopropane. L-2,4-Diaminobutanoate <=> 1,3-Diaminopropane + CO2 (R07650, EC 4.1.1.86). Catalysed by L-2,4-diaminobutyrate decarboxylase: AO703_20205.

Name of this pathway: Biosynthesis of various siderophores - Enterobacter lignolyticus G5
KEGG pathway kle00975
Class: Metabolism > Biosynthesis of other secondary metabolites
